Pantothenate and CoA biosynthesis in Ruminococcus flavefaciens
Subsystem of 1265.0 (lanl/friendlyNets), a genome-scale metabolic model of Ruminococcus flavefaciens. It holds 11 reactions and 7 genes.
The model file names no subsystems; reactions are grouped by the subsystem or pathway that their identifiers have in BiGG, VMH, KEGG or MetaCyc, so a group may be only a fragment of its pathway.

1. ATP:pantothenate 4'-phosphotransferase (rxn12510_c0), EC 2.7.1.33
   PAN + ATP => ADP + H+ + 4-phosphopantothenate  (cytosol)
   Genes: MCM1228950.1

2. (R)-4'-Phosphopantothenate:L-cysteine ligase (rxn09177_c0), EC 6.3.2.5
   CTP + 4-phosphopantothenate + L-Cysteine => (R)-4'-Phosphopantothenoyl-L-cysteine + PPi + CMP + 2 H+  (cytosol)
   Genes: MCM1228952.1

3. N-[(R)-4'-Phosphopantothenoyl]-L-cysteine carboxy-lyase (rxn02341_c0), EC 4.1.1.36
   H+ + (R)-4'-Phosphopantothenoyl-L-cysteine => CO2 + Phosphopantetheine  (cytosol)
   Genes: MCM1228952.1

4. ATP:pantetheine-4'-phosphate adenylyltransferase (rxn02175_c0), EC 2.7.7.3
   Phosphopantetheine + ATP => PPi + Dephospho-CoA  (cytosol)
   Genes: MCM1228508.1

5. ATP:dephospho-CoA 3'-phosphotransferase (rxn00100_c0), EC 2.7.1.24
   Dephospho-CoA + ATP => ADP + CoA + H+  (cytosol)
   Genes: MCM1231650.1

6. (R)-4'-Phosphopantothenate:L-cysteine ligase (rxn12512_c0), EC 6.3.2.5, 6.3.2.51
   ATP + L-Cysteine + 4-phosphopantothenate => PPi + AMP + 2 H+ + (R)-4'-Phosphopantothenoyl-L-cysteine  (cytosol)
   Genes: MCM1228952.1

7. ATP:pantothenate 4'-phosphotransferase (rxn03047_c0), EC 2.7.1.33
   N-Pantothenoylcysteine + ATP => ADP + H+ + (R)-4'-Phosphopantothenoyl-L-cysteine  (cytosol)
   Genes: MCM1228950.1

8. ATP:pantothenate 4'-phosphotransferase (rxn02128_c0), EC 2.7.1.33, 2.7.1.34
   Pantetheine + ATP => ADP + H+ + Phosphopantetheine  (cytosol)
   Genes: MCM1228950.1

9. 2,3-Dihydroxy-3-methylbutanoate:NADP+ oxidoreductase (isomerizing) (rxn02186_c0), EC 1.1.1.86
   ALCTT + NADPH + H+ <=> NADP + 2,3-Dihydroxy-isovalerate  (cytosol)
   Genes: MCM1228523.1

10. 2,3-Dihydroxy-3-methylbutanoate hydro-lyase (rxn00898_c0), EC 4.2.1.9
   2,3-Dihydroxy-isovalerate => 3-Methyl-2-oxobutanoate + H2O  (cytosol)
   Genes: MCM1234609.1 or MCM1228525.1

11. CoA:apo-[acyl-carrier-protein] pantetheinephosphotransferase (rxn06023_c0), EC 2.7.8.-, 2.7.8.7
   CoA + apo-ACP => Adenosine 3-5-bisphosphate + ACP  (cytosol)

Genes: MCM1228952.1, MCM1234609.1, MCM1228525.1, MCM1231650.1, MCM1228508.1, MCM1228950.1, MCM1228523.1